Reactions with no subsystem in Pseudomonas putida KT2440 (part 9 of 10)
Subsystem of Generated from BioCyc Pathway/Genome Database (SystemsBioinformatics/pub-data), a genome-scale metabolic model of Pseudomonas putida KT2440. It holds 1447 reactions and 557 genes.

1160. TRANS-2-ENOYL-COA-REDUCTASE-NAD+-RXN-CPD-9965/NAD//CPD-14928/NADH/PROTON.36., EC 1.3.1.44
   phytenoyl-CoA + NADH + H+ → icosanoyl-CoA + NAD+  (CCO-CYTOSOL)
   Genes: PP_4635
   Note: BIOCYC: TRANS-2-ENOYL-COA-REDUCTASE-NAD+-RXN

1161. Icosanoyl-CoA hydrolase (RXN-9629), EC 3.1.2.2
   icosanoyl-CoA + H2O → arachidate + coenzyme A + H+  (CCO-CYTOSOL)
   Genes: (PP_2318) or (PP_0418) or (PP_5356) or (PP_5331) or (PP_4975) or (PP_4762) or (PP_2308) or (PP_1466) or (PP_1218)
   Note: BIOCYC: RXN-9629

1162. BUTYRATE--COA-LIGASE-RXN-ARACHIDIC_ACID/ATP/CO-A//CPD-9965/AMP/PPI.42., EC 6.2.1.2
   arachidate + coenzyme A + ATP → icosanoyl-CoA + AMP + diphosphate  (CCO-CYTOSOL)
   Genes: PP_3458
   Note: BIOCYC: BUTYRATE--COA-LIGASE-RXN

1163. RXN-7706, EC 1.1.1.1
   methionol + NAD+ ⇌ 3-methylthiopropanal + NADH + H+  (CCO-CYTOSOL)
   Genes: (PP_2492) or (PP_3839)
   Note: BIOCYC: RXN-7706

1164. Carbonic acid hydro-lyase (CARBODEHYDRAT-RXN), EC 4.2.1.1
   carbonic acid ⇌ CO2 + H2O  (CCO-CYTOSOL)
   Genes: PP_0100
   Note: BIOCYC: CARBODEHYDRAT-RXN

1165. RXN-5424, EC 1.1.1.1
   indole-3-glycol + NAD+ ⇌ indole-3-glycol aldehyde + NADH + H+  (CCO-CYTOSOL)
   Genes: (PP_2492) or (PP_3839)
   Note: BIOCYC: RXN-5424

1166. 3-Methylbutanol:NAD(P) oxidoreductase (RXN-7693), EC 1.1.1.1
   3-methylbutanol + NAD+ ⇌ 3-methylbutanal + NADH + H+  (CCO-CYTOSOL)
   Genes: (PP_2492) or (PP_3839)
   Note: BIOCYC: RXN-7693

1167. 4-Hydroxyphenylethanol:NAD+ oxidoreductase (RXN3O-4113), EC 1.1.1.1
   4-tyrosol + NAD+ ⇌ (4-hydroxyphenyl)acetaldehyde + NADH + H+  (CCO-CYTOSOL)
   Genes: (PP_2492) or (PP_3839)
   Note: BIOCYC: RXN3O-4113

1168. 3,4-dihydroxyphenylglycol dehydrogenase (RXN-10915), EC 1.1.1.1
   3-methoxy-4-hydroxyphenylglycol + NAD+ ⇌ 3-methoxy-4-hydroxyphenylglycolaldehyde + NADH + H+  (CCO-CYTOSOL)
   Genes: (PP_2492) or (PP_3839)
   Note: BIOCYC: RXN-10915

1169. 3-Methoxy-4-hydroxyphenylglycolaldehyde:NAD+ oxidoreductase (RXN-10917), EC 1.2.1.3
   3-methoxy-4-hydroxyphenylglycolaldehyde + NAD+ + H2O → vanillyl mandelate + NADH + 2 H+  (CCO-CYTOSOL)
   Genes: (PP_0545) or (PP_2487) or (PP_2680)
   Note: BIOCYC: RXN-10917

1170. RXN-7657, EC 1.1.1.1
   isobutanol + NAD+ ⇌ isobutanal + NADH + H+  (CCO-CYTOSOL)
   Genes: (PP_2492) or (PP_3839)
   Note: BIOCYC: RXN-7657

1171. 3.6.3.29-RXN (_3.6.3.29-RXN)
   molybdate [CCO-OUT] + H2O [CCO-IN] + ATP [CCO-IN] → molybdate [CCO-IN] + phosphate [CCO-IN] + ADP [CCO-IN] + H+ [CCO-IN]
   Note: BIOCYC: 3.6.3.29-RXN

1172. molybdate transport via ABC system (ABC-19-RXN), EC 3.6.3.29
   molybdate [CCO-OUT] + H2O [CCO-IN] + ATP [CCO-IN] → molybdate [CCO-IN] + phosphate [CCO-IN] + ADP [CCO-IN] + H+ [CCO-IN]
   Note: BIOCYC: ABC-19-RXN

1173. 10-formyltetrahydrofolate:L-methionyl-tRNA N-formyltransferase (METHIONYL-TRNA-FORMYLTRANSFERASE-RXN), EC 2.1.2.9
   an L-methionyl-[initiator tRNAMet] + a 10-formyltetrahydrofolate ⇌ an N-formyl-L-methionyl-[initiator tRNAmet] + a tetrahydrofolate + H+  (CCO-CYTOSOL)
   Genes: PP_0067
   Note: BIOCYC: METHIONYL-TRNA-FORMYLTRANSFERASE-RXN

1174. 16S rRNA (cytosine967-C5)-methyltransferase (RXN-11591), EC 2.1.1.176
   a cytosine967 in 16S rRNA + S-adenosyl-L-methionine → a 5-methylcytosine967 in 16S rRNA + S-adenosyl-L-homocysteine + H+  (CCO-CYTOSOL)
   Genes: PP_0066
   Note: BIOCYC: RXN-11591

1175. 16S rRNA (guanine527-N7)-methyltransferase (RXN-11578), EC 2.1.1.170
   a guanine527 in 16S rRNA + S-adenosyl-L-methionine → an N7-methylguanine527 in 16S rRNA + S-adenosyl-L-homocysteine  (CCO-CYTOSOL)
   Genes: PP_0003
   Note: BIOCYC: RXN-11578

1176. RXN-14394, EC 2.3.1.16
   3-oxo-(5Z)-tetradecenoyl-CoA + coenzyme A → (3Z)-dodec-3-enoyl-CoA + acetyl-CoA  (CCO-CYTOSOL)
   Genes: (PP_1377) or (PP_2051) or (PP_2137) or (PP_3754)
   Note: BIOCYC: RXN-14394

1177. 2.3.1.155-RXN (_2.3.1.155-RXN)
   3-oxo-palmitoyl-CoA + coenzyme A → myristoyl-CoA + acetyl-CoA  (CCO-CYTOSOL)
   Genes: (PP_3754) or (PP_2137) or (PP_2051) or (PP_1377)
   Note: BIOCYC: 2.3.1.155-RXN

1178. RXN0-7229-GLYCOLLATE/UBIQUINONE-8//GLYOX/CPD-9956.40., EC 1.1.99.14
   glycolate [CCO-IN] + ubiquinone-8 [CCO-OUT-CCO-IN] → glyoxylate [CCO-IN] + ubiquinol-8 [CCO-OUT-CCO-IN]
   Genes: (PP_3745) or (PP_3746) or (PP_3747)
   Note: BIOCYC: RXN0-7229

1179. 3-methyl-5-oxo-2,5-dihydrofuran-2-acetate delta3-delat2-isomerase (RXN-10082), EC 5.3.3.4
   3-methylmuconolactone ⇌ 4-methyl-3-oxoadipate-enol-lactone  (CCO-CYTOSOL)
   Genes: PP_3714
   Note: BIOCYC: RXN-10082

1180. R09226 (RXN-10083), EC 3.1.1.24
   4-methyl-3-oxoadipate-enol-lactone + H2O → 4-methyl-3-oxoadipate + H+  (CCO-CYTOSOL)
   Genes: PP_1380
   Note: BIOCYC: RXN-10083

1181. (S)-piperazine-2-carboxamide amidohydrolase (RXN-13714), EC 3.5.1.101
   (S)-piperazine-2-carboxamide + H2O ⇌ (S)-piperazine-2-carboxylate + ammonium  (CCO-CYTOSOL)
   Genes: PP_3645
   Note: BIOCYC: RXN-13714

1182. (S)-piperidine-2-carboxamide amidohydrolase (RXN-10757), EC 3.5.1.101
   (R,S)-piperidine-2-carboxamide + H2O + H+ ⇌ L-pipecolate + ammonium  (CCO-CYTOSOL)
   Genes: PP_3645
   Note: BIOCYC: RXN-10757

1183. NADPH2:quinone reductase (QOR-RXN), EC 1.6.5.5
   2 a quinone + NADPH + H+ → 2 a semiquinone + NADP+  (CCO-CYTOSOL)
   Genes: (PP_0072) or (PP_3606)
   Note: BIOCYC: QOR-RXN

1184. L-proline:NADP+ 2-oxidoreductase (RXN-16268), EC 1.5.1.21
   1-pyrroline-2-carboxylate + NADPH + 2 H+ → L-proline + NADP+  (CCO-CYTOSOL)
   Genes: PP_3591
   Note: BIOCYC: RXN-16268

1185. S-adenosyl-L-methionine:fatty-acid O-methyltransferase (FATTY-ACID-O-METHYLTRANSFERASE-RXN), EC 2.1.1.15
   S-adenosyl-L-methionine + a fatty acid → a fatty acid-methyl ester + S-adenosyl-L-homocysteine  (CCO-CYTOSOL)
   Genes: PP_5365
   Note: BIOCYC: FATTY-ACID-O-METHYLTRANSFERASE-RXN

1186. S-adenosyl-L-methionine:tRNA (adenine22-N1)-methyltransferase (RXN-12472), EC 2.1.1.217
   an adenine22 in tRNA + S-adenosyl-L-methionine → N1-methyladenine22 in tRNA + S-adenosyl-L-homocysteine + H+  (CCO-CYTOSOL)
   Genes: PP_3495
   Note: BIOCYC: RXN-12472

1187. RXN-10708, EC 3.1.2.20
   (+)-7-epi-jasmonoyl-CoA + H2O → (+)-7-epi-jasmonate + coenzyme A + H+  (CCO-CYTOSOL)
   Genes: (PP_1218) or (PP_1466) or (PP_2308) or (PP_4762) or (PP_4975) or (PP_5331) or (PP_5356)
   Note: BIOCYC: RXN-10708

1188. RXN-18840, EC 3.1.2.20
   D-firefly luciferyl-CoA + H2O → D-firefly luciferin + coenzyme A + H+  (CCO-CYTOSOL)
   Genes: (PP_1218) or (PP_1466) or (PP_2308) or (PP_4762) or (PP_4975) or (PP_5331) or (PP_5356)
   Note: BIOCYC: RXN-18840

1189. ACYL-COA-HYDROLASE-RXN, EC 3.1.2.20
   an acyl-CoA + H2O → a carboxylate + coenzyme A + H+  (CCO-CYTOSOL)
   Genes: (PP_1218) or (PP_1466) or (PP_2308) or (PP_4762) or (PP_4975) or (PP_5331) or (PP_5356)
   Note: BIOCYC: ACYL-COA-HYDROLASE-RXN

1190. BUTYRATE--COA-LIGASE-RXN-CPD-16942/ATP/CO-A//CPD-13534/AMP/PPI.38., EC 6.2.1.2
   4-oxopentanoate + coenzyme A + ATP → 3-oxopentanoyl-CoA + AMP + diphosphate  (CCO-CYTOSOL)
   Genes: PP_3458
   Note: BIOCYC: BUTYRATE--COA-LIGASE-RXN

1191. RXN66-484, EC 6.2.1.3
   pristanate + coenzyme A + ATP → pristanoyl-CoA + AMP + diphosphate  (CCO-CYTOSOL)
   Genes: (PP_4550) or (PP_4549) or (PP_2038) or (PP_4063) or (PP_3724) or (PP_2709) or (PP_2213) or (PP_3458)
   Note: BIOCYC: RXN66-484

1192. BUTYRATE--COA-LIGASE-RXN-CPD-20688/ATP/CO-A//CPD-13533/AMP/PPI.38., EC 6.2.1.2
   4-hydroxypentanoate + coenzyme A + ATP → (3R)-3-hydroxypentanoyl-CoA + AMP + diphosphate  (CCO-CYTOSOL)
   Genes: PP_3458
   Note: BIOCYC: BUTYRATE--COA-LIGASE-RXN

1193. 15-tetracosenoate-CoA ligase (RXN-13290), EC 6.2.1.3
   (15Z)-tetracosenoate + coenzyme A + ATP → (Z)-15-tetracosenoyl-CoA + AMP + diphosphate  (CCO-CYTOSOL)
   Genes: (PP_4550) or (PP_4549) or (PP_2038) or (PP_4063) or (PP_3724) or (PP_3458) or (PP_2709) or (PP_2213)
   Note: BIOCYC: RXN-13290

1194. butanoate:CoA ligase (AMP-forming) (RXN-12184), EC 6.2.1.3
   7-hydroxylaurate + coenzyme A + ATP → 7-hydroxylauroyl-CoA + AMP + diphosphate  (CCO-CYTOSOL)
   Genes: (PP_4550) or (PP_4549) or (PP_2038) or (PP_4063) or (PP_3724) or (PP_3458) or (PP_2709) or (PP_2213)
   Note: BIOCYC: RXN-12184

1195. acyl coa transferase (c6:0) (RXN-14172), EC 6.2.1.2
   hexanoate + coenzyme A + ATP → hexanoyl-CoA + AMP + diphosphate  (CCO-CYTOSOL)
   Genes: (PP_4550) or (PP_4549) or (PP_2038) or (PP_4063) or (PP_3724) or (PP_3458) or (PP_2709) or (PP_2213)
   Note: BIOCYC: RXN-14172

1196. acyl-CoA dehydrogenase (hexanoyl-CoA) (RXN-12559), EC 1.3.1.44
   hexanoyl-CoA + NAD+ ⇌ trans-hex-2-enoyl-CoA + NADH + H+  (CCO-CYTOSOL)
   Genes: PP_4635
   Note: BIOCYC: RXN-12559

1197. (S)-Hydroxyhexanoyl-CoA hydro-lyase (RXN-12567), EC 4.2.1.17
   (S)-3-hydroxyhexanoyl-CoA ⇌ trans-hex-2-enoyl-CoA + H2O  (CCO-CYTOSOL)
   Genes: (PP_3284) or (PP_2217) or (PP_2136)
   Note: BIOCYC: RXN-12567

1198. acyl coa transferase (c5:0) (RXN-19194), EC 6.2.1.2
   pentanoate + coenzyme A + ATP → pentanoyl-CoA + AMP + diphosphate  (CCO-CYTOSOL)
   Genes: (PP_4550) or (PP_4549) or (PP_2038) or (PP_4063) or (PP_3724) or (PP_2709) or (PP_2213) or (PP_3458)
   Note: BIOCYC: RXN-19194

1199. RXN-19195, EC 6.2.1.2
   3-pentenoate + coenzyme A + ATP → 3-pentenoyl-CoA + AMP + diphosphate  (CCO-CYTOSOL)
   Genes: PP_3458
   Note: BIOCYC: RXN-19195

1200. Ammonia transport via diffusion (RXN-9615)
   ammonium [CCO-OUT] → ammonium [CCO-IN]
   Note: BIOCYC: RXN-9615

1201. 2-chloroacrylate reductase (RXN-15138), EC 3.8.1.2
   (S)-2-chloropropanoate + H2O → (R)-lactate + chloride + H+  (CCO-CYTOSOL)
   Genes: PP_5231
   Note: BIOCYC: RXN-15138

1202. 2-HALOACID-DEHALOGENASE-RXN (_2-HALOACID-DEHALOGENASE-RXN), EC 3.8.1.2, 3.8.1.10
   an (S)-2-haloacid + H2O → an (R)-2-hydroxyacid + a halide anion + H+  (CCO-CYTOSOL)
   Genes: PP_5231
   Note: BIOCYC: 2-HALOACID-DEHALOGENASE-RXN

1203. RXN-16427, EC 2.7.7.77
   MoO2-molybdopterin cofactor + ATP + H+ → adenylyl molybdenum cofactor + diphosphate  (CCO-CYTOSOL)
   Genes: PP_3457
   Note: BIOCYC: RXN-16427

1204. 1.2.1.13-RXN (_1.2.1.13-RXN)
   3-phospho-D-glyceroyl-phosphate + NADPH + H+ → D-glyceraldehyde 3-phosphate + phosphate + NADP+  (CCO-CYTOSOL)
   Genes: (PP_3443) or (PP_2149) or (PP_1009) or (PP_0665)
   Note: BIOCYC: 1.2.1.13-RXN

1205. RXN0-5510, EC 3.6.1.-
   a 5' triphospho-[mRNA] + H2O ⇌ a 5'-phospho-[mRNA] + diphosphate + H+  (CCO-CYTOSOL)
   Genes: PP_5146
   Note: BIOCYC: RXN0-5510

1206. 23S rRNA (cytosine1962-C5)-methyltransferase (RXN-11602), EC 2.1.1.191
   a cytosine1962 in 23S rRNA + S-adenosyl-L-methionine → a 5-methylcytosine1962 in 23S rRNA + S-adenosyl-L-homocysteine + H+  (CCO-CYTOSOL)
   Genes: PP_5127
   Note: BIOCYC: RXN-11602

1207. XTP pyrophosphohydrolase (RXN0-1603), EC 3.6.1.66
   XTP + H2O ⇌ XMP + diphosphate + H+  (CCO-CYTOSOL)
   Genes: (PP_5100) or (PP_1657)
   Note: BIOCYC: RXN0-1603

1208. quercetin:oxygen 2,3-oxidoreductase (decyclizing) (QUERCETIN-23-DIOXYGENASE-RXN), EC 1.13.11.24
   quercetin + oxygen → 2-protocatechuoylphloroglucinolcarboxylate + carbon monoxide  (CCO-CYTOSOL)
   Genes: (PP_2564) or (PP_3403)
   Note: BIOCYC: QUERCETIN-23-DIOXYGENASE-RXN

1209. RXN0-6998, EC 2.1.1.266
   adenine2030 in 23S rRNA + S-adenosyl-L-methionine → an N6-methyladenine2030 in 23S rRNA + S-adenosyl-L-homocysteine + H+  (CCO-CYTOSOL)
   Genes: PP_4945
   Note: BIOCYC: RXN0-6998

1210. GTP phosphohydrolase (vesicle-releasing) (RXN0-5462), EC 3.6.1.15, 3.6.5.1, 3.6.5.2, 3.6.5.3, 3.6.5.4, 3.6.5.5, 3.6.5.6
   GTP + H2O → GDP + phosphate + H+  (CCO-CYTOSOL)
   Genes: (PP_0005) or (PP_0690) or (PP_0857) or (PP_1434) or (PP_1461) or (PP_4893)
   Note: BIOCYC: RXN0-5462

1211. 1.20.1.1-RXN (_1.20.1.1-RXN)
   phosphonate + NAD+ + H2O ⇌ phosphate + NADH + H+  (CCO-CYTOSOL)
   Genes: PP_3376
   Note: BIOCYC: 1.20.1.1-RXN

1212. 4-methylumbelliferyl sulfatase (ARYLSULFAT-RXN), EC 3.1.6.1
   an aryl sulfate + H2O → sulfate + a phenol + H+  (CCO-CYTOSOL)
   Genes: (PP_1033) or (PP_2852) or (PP_2974) or (PP_3352)
   Note: BIOCYC: ARYLSULFAT-RXN

1213. RXN0-1281, EC 1.1.1.-
   a uridine in tRNA + NADPH + H+ → a 5,6-dihydrouridine in tRNA + NADP+  (CCO-CYTOSOL)
   Genes: (PP_1981) or (PP_2169) or (PP_4820)
   Note: BIOCYC: RXN0-1281

1214. Nickel-ABC transport (ABC-20-RXN), EC 3.6.3.24
   Ni2+ [CCO-OUT] + H2O [CCO-IN] + ATP [CCO-IN] → Ni2+ [CCO-IN] + phosphate [CCO-IN] + ADP [CCO-IN] + H+ [CCO-IN]
   Note: BIOCYC: ABC-20-RXN

1215. 3.6.3.24-RXN (_3.6.3.24-RXN)
   Ni2+ [CCO-OUT] + H2O [CCO-IN] + ATP [CCO-IN] → Ni2+ [CCO-IN] + phosphate [CCO-IN] + ADP [CCO-IN] + H+ [CCO-IN]
   Note: BIOCYC: 3.6.3.24-RXN

1216. RXN-16113, EC 4.2.1.134
   (3R,7Z,10Z,13Z,16Z)-3-hydroxydocosatetraenoyl-CoA ⇌ (2E,7Z,10Z,13Z,16Z)-docosapentaenoyl-CoA + H2O  (CCO-CYTOSOL)
   Genes: (PP_4817) or (PP_3000) or (PP_0580)
   Note: BIOCYC: RXN-16113

1217. RXN-17110, EC 4.2.1.134
   (3R,9Z,12Z,15Z,18Z)-3-hydroxytetracosatetraenoyl-CoA → (2E,9Z,12Z,15Z,18Z)-tetracosapentaenoyl-CoA + H2O  (CCO-CYTOSOL)
   Genes: (PP_4817) or (PP_3000) or (PP_0580)
   Note: BIOCYC: RXN-17110

1218. RXN-14797, EC 4.2.1.119
   (3R)-hydroxy- 5-cis, 7-trans-tetradecadienoyl-CoA ⇌ 2-trans, 5-cis, 7-trans-tetradecatrienoyl-CoA + H2O  (CCO-CYTOSOL)
   Genes: (PP_0580) or (PP_3000) or (PP_4817)
   Note: BIOCYC: RXN-14797

1219. RXN-14801, EC 4.2.1.119
   (3R)-hydroxy-5-trans-dodecenoyl-CoA ⇌ (2E,5E)-dodeca-2,5-dienoyl-CoA + H2O  (CCO-CYTOSOL)
   Genes: (PP_0580) or (PP_3000) or (PP_4817)
   Note: BIOCYC: RXN-14801

1220. RXN-14772, EC 4.2.1.119
   (3R)-hydroxy, 6-cis-tridecenoyl-CoA ⇌ 2-trans,6-cis-tridecadienoyl-CoA + H2O  (CCO-CYTOSOL)
   Genes: (PP_0580) or (PP_3000) or (PP_4817)
   Note: BIOCYC: RXN-14772

1221. RXN-14791, EC 4.2.1.119
   (3R)-hydroxy, 4-trans-undecenoyl-CoA ⇌ 2-trans, 4-trans-undecadienoyl-CoA + H2O  (CCO-CYTOSOL)
   Genes: (PP_0580) or (PP_3000) or (PP_4817)
   Note: BIOCYC: RXN-14791

1222. RXN-14790, EC 1.3.1.34
   2-trans, 4-trans-undecadienoyl-CoA + NADPH + H+ → (3E)-undec-3-enoyl-CoA + NADP+  (CCO-CYTOSOL)
   Genes: PP_2008
   Note: BIOCYC: RXN-14790

1223. 1.2.99.7-RXN (_1.2.99.7-RXN)
   an aldehyde + FAD + H2O → a carboxylate + FADH2  (CCO-CYTOSOL)
   Genes: (PP_3308) or (PP_3309) or (PP_3310)
   Note: BIOCYC: 1.2.99.7-RXN

1224. RXN-14786, EC 4.2.1.119
   (3R)-hydroxy, 6-trans-tridecenoyl-CoA ⇌ 2-trans-6-trans-tridecadienoyl-CoA + H2O  (CCO-CYTOSOL)
   Genes: (PP_0580) or (PP_3000) or (PP_4817)
   Note: BIOCYC: RXN-14786

1225. (3R)-3-hydroxyacyl-CoA hydro-lyase (RXN-9545), EC 4.2.1.119
   (3R)-3-hydroxyoctadecanoyl-CoA ⇌ (2E)-octadec-2-enoyl-CoA + H2O  (CCO-CYTOSOL)
   Genes: (PP_4817) or (PP_3000) or (PP_0580)
   Note: BIOCYC: RXN-9545

1226. TRANS-2-ENOYL-COA-REDUCTASE-NAD+-RXN-STEAROYL-COA/NAD//CPD-10262/NADH/PROTON.40., EC 1.3.1.44
   (2E)-octadec-2-enoyl-CoA + NADH + H+ → stearoyl-CoA + NAD+  (CCO-CYTOSOL)
   Genes: PP_4635
   Note: BIOCYC: TRANS-2-ENOYL-COA-REDUCTASE-NAD+-RXN

1227. fatty-acid-CoA thioesterase (octadecanoate) (RXN-9624), EC 3.1.2.2
   stearoyl-CoA + H2O → coenzyme A + stearate + H+  (CCO-CYTOSOL)
   Genes: (PP_2318) or (PP_0418) or (PP_5356) or (PP_5331) or (PP_4975) or (PP_4762) or (PP_2308) or (PP_1466) or (PP_1218)
   Note: BIOCYC: RXN-9624

1228. RXN-14778, EC 4.2.1.119
   (3R)-hydroxy-undecanoyl-CoA ⇌ (3E)-undec-2-enoyl-CoA + H2O  (CCO-CYTOSOL)
   Genes: (PP_0580) or (PP_3000) or (PP_4817)
   Note: BIOCYC: RXN-14778

1229. RXN-14276, EC 4.2.1.119
   (R)-3-hydroxyoctanoyl-CoA ⇌ (2E)-oct-2-enoyl-CoA + H2O  (CCO-CYTOSOL)
   Genes: (PP_4817) or (PP_3000) or (PP_0580)
   Note: BIOCYC: RXN-14276

1230. TRANS-2-ENOYL-COA-REDUCTASE-NAD+-RXN-CPD-196/NAD//CPD0-2108/NADH/PROTON.35., EC 1.3.1.44
   (2E)-oct-2-enoyl-CoA + NADH + H+ → octanoyl-CoA + NAD+  (CCO-CYTOSOL)
   Genes: PP_4635
   Note: BIOCYC: TRANS-2-ENOYL-COA-REDUCTASE-NAD+-RXN

1231. 3.4.17.13-RXN (_3.4.17.13-RXN)
   N-acetyl-D-glucosaminyl-N-acetylmuramoyl-L-alanyl-D-glutamyl-6-carboxy-L-lysyl-D-alanine + H2O → N-acetyl-D-glucosaminyl-N-acetylmuramoyl-L-alanyl-D-glutamyl-6-carboxy-L-lysine + D-alanine  (CCO-CYTOSOL)
   Genes: PP_4799
   Note: BIOCYC: 3.4.17.13-RXN

1232. RXN-16135, EC 4.2.1.17
   (2E,6Z,9Z,12Z,15Z,18Z,21Z)-tetracosaheptaenoyl-CoA + H2O → (3S,6Z,9Z,12Z,15Z,18Z,21Z)-3-hydroxytetracosahexaenoyl-CoA  (CCO-CYTOSOL)
   Genes: (PP_3284) or (PP_2217) or (PP_2136)
   Note: BIOCYC: RXN-16135

1233. RXN-16136, EC 1.1.1.-
   (3S,6Z,9Z,12Z,15Z,18Z,21Z)-3-hydroxytetracosahexaenoyl-CoA + NAD+ → (6Z,9Z,12Z,15Z,18Z,21Z)-3-oxotetracosahexaenoyl-CoA + NADH + H+  (CCO-CYTOSOL)
   Genes: (PP_3282) or (PP_2214) or (PP_2136)
   Note: BIOCYC: RXN-16136

1234. rxn07727 (RXN-16137), EC 2.3.1.16
   (6Z,9Z,12Z,15Z,18Z,21Z)-3-oxotetracosahexaenoyl-CoA + coenzyme A → (4Z,7Z,10Z,13Z,16Z,19Z)-docosahexaenoyl-CoA + acetyl-CoA  (CCO-CYTOSOL)
   Genes: (PP_1377) or (PP_2051) or (PP_2137) or (PP_3754)
   Note: BIOCYC: RXN-16137

1235. rxn11715 (RXN-16063), EC 3.1.2.2
   (4Z,7Z,10Z,13Z,16Z,19Z)-docosahexaenoyl-CoA + H2O ⇌ (4Z,7Z,10Z,13Z,16Z,19Z)-docosahexaenoate + coenzyme A + H+  (CCO-CYTOSOL)
   Genes: (PP_0418) or (PP_2318) or (PP_5356) or (PP_5331) or (PP_4975) or (PP_4762) or (PP_2308) or (PP_1466) or (PP_1218)
   Note: BIOCYC: RXN-16063

1236. BUTYRATE--COA-LIGASE-RXN-CPD-10244/ATP/CO-A//CPD-17312/AMP/PPI.38., EC 6.2.1.2
   (4Z,7Z,10Z,13Z,16Z,19Z)-docosahexaenoate + coenzyme A + ATP → (4Z,7Z,10Z,13Z,16Z,19Z)-docosahexaenoyl-CoA + AMP + diphosphate  (CCO-CYTOSOL)
   Genes: PP_3458
   Note: BIOCYC: BUTYRATE--COA-LIGASE-RXN

1237. RXN-17114, EC 4.2.1.17
   (2E,6Z,9Z,12Z,15Z,18Z)-tetracosahexaenoyl-CoA + H2O → (3S,6Z,9Z,12Z,15Z,18Z)-3-hydroxytetracosapentaenoyl-CoA  (CCO-CYTOSOL)
   Genes: (PP_3284) or (PP_2217) or (PP_2136)
   Note: BIOCYC: RXN-17114

1238. RXN-17115, EC 1.1.1.-
   (3S,6Z,9Z,12Z,15Z,18Z)-3-hydroxytetracosapentaenoyl-CoA + NAD+ ⇌ (6Z,9Z,12Z,15Z,18Z)-3-oxotetracosapentaenoyl-CoA + NADH + H+  (CCO-CYTOSOL)
   Genes: (PP_3282) or (PP_2214) or (PP_2136)
   Note: BIOCYC: RXN-17115

1239. rxn07743 (RXN-17116), EC 2.3.1.16
   (6Z,9Z,12Z,15Z,18Z)-3-oxotetracosapentaenoyl-CoA + coenzyme A → (4Z,7Z,10Z,13Z,16Z)-docosapentaenoyl-CoA + acetyl-CoA  (CCO-CYTOSOL)
   Genes: (PP_1377) or (PP_2051) or (PP_2137) or (PP_3754)
   Note: BIOCYC: RXN-17116

1240. RXN-11244, EC 4.2.1.17
   3S-(4-hydroxyphenyl)-3-hydroxy-propanoyl-CoA ⇌ 4-coumaroyl-CoA + H2O  (CCO-CYTOSOL)
   Genes: (PP_2136) or (PP_2217) or (PP_3284)
   Note: BIOCYC: RXN-11244

1241. RXN-16558, EC 4.2.1.17
   (11Z)-(S)-3-hydroxyhexadec-11-enoyl-CoA ⇌ (2E,11Z)-hexadec-2,11-dienoyl-CoA + H2O  (CCO-CYTOSOL)
   Genes: (PP_3284) or (PP_2217) or (PP_2136)
   Note: BIOCYC: RXN-16558

1242. glyoxalase III (GLYOXIII-RXN), EC 4.2.1.130
   methylglyoxal + H2O → (R)-lactate + H+  (CCO-CYTOSOL)
   Genes: PP_4705
   Note: BIOCYC: GLYOXIII-RXN

1243. RXN-10697, EC 4.2.1.17
   3-oxo-2-(cis-2'-pentenyl)-cyclopentane-1-(3R-hydroxyoctanoyl)-CoA ⇌ 3-oxo-2-(cis-2'-pentenyl)-cyclopentane-1-(E-octa-2-enoyl)-CoA + H2O  (CCO-CYTOSOL)
   Genes: (PP_2136) or (PP_2217) or (PP_3284)
   Note: BIOCYC: RXN-10697

1244. 3-hydroxyisovaleryl-CoA hydratase (RXN-14266), EC 4.2.1.17
   3-hydroxyisovaleryl-CoA ⇌ (E)-2-methylcrotonoyl-CoA + H2O  (CCO-CYTOSOL)
   Genes: (PP_2136) or (PP_2217) or (PP_3284)
   Note: BIOCYC: RXN-14266

1245. RXN-10705, EC 4.2.1.17
   3-oxo-2-(cis-2'-pentenyl)-cyclopentane-1-(3R-hydroxybutanoyl)-CoA ⇌ 3-oxo-2-(cis-2'-pentenyl)-cyclopentane-1-(E-buta-2-enoyl)-CoA + H2O  (CCO-CYTOSOL)
   Genes: (PP_2136) or (PP_2217) or (PP_3284)
   Note: BIOCYC: RXN-10705

1246. (S)-3-Hydroxyhexadecanoyl-CoA hydro-lyase (RXN-14272), EC 4.2.1.17
   (S)-3-hydroxyhexadecanoyl-CoA ⇌ trans-hexadec-2-enoyl-CoA + H2O  (CCO-CYTOSOL)
   Genes: (PP_2136) or (PP_2217) or (PP_3284)
   Note: BIOCYC: RXN-14272

1247. TRANS-2-ENOYL-COA-REDUCTASE-NAD+-RXN-PALMITYL-COA/NAD//CPD0-2117/NADH/PROTON.40., EC 1.3.1.44
   trans-hexadec-2-enoyl-CoA + NADH + H+ → palmitoyl-CoA + NAD+  (CCO-CYTOSOL)
   Genes: PP_4635
   Note: BIOCYC: TRANS-2-ENOYL-COA-REDUCTASE-NAD+-RXN

1248. trans-tetradec-2-enoyl-CoA hydratase (RXN-14273), EC 4.2.1.17
   2E)-tetradec-2-enoyl-CoA + H2O → (S)-3-hydroxytetradecanoyl-CoA  (CCO-CYTOSOL)
   Genes: (PP_3284) or (PP_2217) or (PP_2136)
   Note: BIOCYC: RXN-14273

1249. RXN-12507
   (S)-3-hydroxytetradecanoyl-CoA + NAD+ → 3-oxo-myristoyl-CoA + NADH + H+  (CCO-CYTOSOL)
   Genes: (PP_3282) or (PP_2214) or (PP_2136)
   Note: BIOCYC: RXN-12507

1250. Lauroyl-CoA:acetyl-CoA C-acyltransferase (RXN-14268), EC 2.3.1.16
   3-oxo-myristoyl-CoA + coenzyme A → lauroyl-CoA + acetyl-CoA  (CCO-CYTOSOL)
   Genes: (PP_3754) or (PP_2137) or (PP_2051) or (PP_1377)
   Note: BIOCYC: RXN-14268

1251. fatty-acid--CoA ligase (dodecanoate), peroxisomal (RXN-16393), EC 6.2.1.3
   laurate + coenzyme A + ATP ⇌ lauroyl-CoA + AMP + diphosphate  (CCO-CYTOSOL)
   Genes: (PP_4550) or (PP_4549) or (PP_2038) or (PP_4063) or (PP_3724) or (PP_3458) or (PP_2709) or (PP_2213)
   Note: BIOCYC: RXN-16393

1252. fatty-acid-CoA thioesterase (dodecanoate) (RXN-9627), EC 3.1.2.2
   lauroyl-CoA + H2O → laurate + coenzyme A + H+  (CCO-CYTOSOL)
   Genes: (PP_2318) or (PP_0418) or (PP_5356) or (PP_5331) or (PP_4975) or (PP_4762) or (PP_2308) or (PP_1466) or (PP_1218)
   Note: BIOCYC: RXN-9627

1253. RXN0-5375
   methyl red + 2 NADH + 2 H+ → N,N-dimethyl-1,4-phenylenediamine + anthranilate + 2 NAD+  (CCO-CYTOSOL)
   Genes: (PP_2866) or (PP_4538)
   Note: BIOCYC: RXN0-5375

1254. RXN-10704, EC 4.2.1.17
   3-oxo-2-(cis-2'-pentenyl)-cyclopentane-1-(3R-hydroxyhexanoyl)-CoA ⇌ 3-oxo-2-(cis-2'-pentenyl)-cyclopentane-1-(E-hexa-2-enoyl)-CoA + H2O  (CCO-CYTOSOL)
   Genes: (PP_2136) or (PP_2217) or (PP_3284)
   Note: BIOCYC: RXN-10704

1255. RXN-15131
   L-cystathionine → 2-aminoprop-2-enoate + L-homocysteine  (CCO-CYTOSOL)
   Genes: PP_4348
   Note: BIOCYC: RXN-15131

1256. 2-Aminoacrylate aminohydrolase (RXN-8899)
   2-aminoprop-2-enoate + H2O → pyruvate + ammonium  (CCO-CYTOSOL)
   Note: BIOCYC: RXN-8899

1257. Beta-cystathionase (CYSTATHIONINE-BETA-LYASE-RXN), EC 4.4.1.13
   L-cystathionine + H2O → L-homocysteine + pyruvate + ammonium  (CCO-CYTOSOL)
   Genes: PP_4348
   Note: BIOCYC: CYSTATHIONINE-BETA-LYASE-RXN

1258. 5'-monosubstituted-hydantoin racemase (RXN-9781), EC 5.1.99.5
   a D-5-monosubstituted hydantoin ⇌ an L-5-monosubstituted hydantoin  (CCO-CYTOSOL)
   Genes: PP_4310
   Note: BIOCYC: RXN-9781

1259. RXN-9387, EC 5.1.99.5
   (5R)-5-benzyl-hydantoin ⇌ (5S)-5-benzyl-hydantoin  (CCO-CYTOSOL)
   Genes: PP_4310
   Note: BIOCYC: RXN-9387

1260. 3-hydroxyacyl-CoA dehydrogenase (RXN-12705), EC 1.1.1.35
   24-hydroxy-3-oxocholest-4-en-26-oyl-CoA + NAD+ ⇌ 3,24-dioxocholest-4-en-26-oyl-CoA + NADH + H+  (CCO-CYTOSOL)
   Genes: (PP_2136) or (PP_2214) or (PP_3282)
   Note: BIOCYC: RXN-12705

1261. D-Glycerate:NADP+ 2-oxidoreductase (GLYCERATE-DEHYDROGENASE-RXN), EC 1.1.1.29
   D-glycerate + NAD+ ⇌ hydroxypyruvate + NADH + H+  (CCO-CYTOSOL)
   Genes: (PP_0762) or (PP_4300) or (PP_1261)
   Note: BIOCYC: GLYCERATE-DEHYDROGENASE-RXN

1262. Hydroxypyruvate ketol-isomerase (RXN0-305), EC 5.3.1.22
   hydroxypyruvate ⇌ tartronate semialdehyde  (CCO-CYTOSOL)
   Genes: PP_4298
   Note: BIOCYC: RXN0-305

1263. D-Glycerate:NADP+ 2-oxidoreductase (RXN0-300), EC 1.1.1.-
   D-glycerate + NADP+ ⇌ hydroxypyruvate + NADPH + H+  (CCO-CYTOSOL)
   Genes: (PP_4300) or (PP_1261)
   Note: BIOCYC: RXN0-300

1264. 3.4.13.21-RXN (_3.4.13.21-RXN)
   a dipetide with an N-terminal L-aspartate + H2O → a proteinogenic amino acid + L-aspartate  (CCO-CYTOSOL)
   Genes: (PP_0203) or (PP_0308) or (PP_2693) or (PP_4213)
   Note: BIOCYC: 3.4.13.21-RXN

1265. L-aspartate oxidase (RXN-9772), EC 1.5.99.-
   L-aspartate + fumarate → 2-iminosuccinate + succinate + H+  (CCO-CYTOSOL)
   Genes: PP_1426
   Note: BIOCYC: RXN-9772

1266. RXN-10, EC 6.3.4.5
   O-ureido-L-homoserine + L-aspartate + ATP → canavaninosuccinate + AMP + diphosphate + H+  (CCO-CYTOSOL)
   Genes: PP_1088
   Note: BIOCYC: RXN-10

1267. RXN-22, EC 4.3.2.1
   canavaninosuccinate ⇌ L-canavanine + fumarate  (CCO-CYTOSOL)
   Genes: PP_0184
   Note: BIOCYC: RXN-22

1268. RXN-17917
   a [DNA ligase]-L-lysine + ATP → a [DNA ligase]-N6-(5'-adenylyl)-L-lysine + diphosphate + H+  (CCO-CYTOSOL)
   Genes: PP_3260
   Note: BIOCYC: RXN-17917

1269. 2-KETO-ADIPATE-DEHYDROG-RXN (_2-KETO-ADIPATE-DEHYDROG-RXN), EC 1.2.1.-
   2-oxoadipate + coenzyme A + NAD+ → glutaryl-CoA + CO2 + NADH  (CCO-CYTOSOL)
   Genes: PP_4189
   Note: BIOCYC: 2-KETO-ADIPATE-DEHYDROG-RXN

1270. RXN-17132, EC 3.9.1.3
   a [protein]-Ntau-phospho-L-histidine + H2O → a [protein]-L-histidine + phosphate  (CCO-CYTOSOL)
   Genes: PP_4167
   Note: BIOCYC: RXN-17132

1271. 2-Amino-4-hydroxypteridine aminohydrolase (PTERIN-DEAMINASE-RXN), EC 3.5.4.11
   a 2-amino-4-hydroxypteridine + H2O + H+ → a 2,4-dihydroxypteridine + ammonium  (CCO-CYTOSOL)
   Genes: PP_3209
   Note: BIOCYC: PTERIN-DEAMINASE-RXN

1272. RXN-17131, EC 3.9.1.3
   a [protein]-Npi-phospho-L-histidine + H2O → a [protein]-L-histidine + phosphate  (CCO-CYTOSOL)
   Genes: PP_4167
   Note: BIOCYC: RXN-17131

1273. 5-Methylcytosine aminohydrolase (RXN-14197), EC 3.5.4.1
   5-methylcytosine + H2O + H+ ⇌ thymine + ammonium  (CCO-CYTOSOL)
   Genes: PP_3189
   Note: BIOCYC: RXN-14197

1274. RXN0-3381-CR+6/NADH/OXYGEN-MOLECULE//CR+3/SUPER-OXIDE/NAD/PROTON.55.
   Cr6+ + 2 NADH + oxygen → Cr3+ + superoxide + 2 NAD+ + 2 H+  (CCO-CYTOSOL)
   Genes: PP_4138
   Note: BIOCYC: RXN0-3381

1275. RXN0-3381-CR+6/NADPH/OXYGEN-MOLECULE//CR+3/SUPER-OXIDE/NADP/PROTON.57.
   Cr6+ + oxygen + 2 NADPH → Cr3+ + superoxide + 2 NADP+ + 2 H+  (CCO-CYTOSOL)
   Genes: PP_4138
   Note: BIOCYC: RXN0-3381

1276. RXN-14129, EC 3.5.4.1
   5-fluorocytosine + H2O + H+ ⇌ 5-fluorouracil + ammonium  (CCO-CYTOSOL)
   Genes: PP_3189
   Note: BIOCYC: RXN-14129

1277. A-esterase (ARYLDIALKYLPHOSPHATASE-RXN), EC 3.1.8.1
   an aryl dialkyl phosphate + H2O → a dialkyl phosphate + a phenol  (CCO-CYTOSOL)
   Genes: PP_5654
   Note: BIOCYC: ARYLDIALKYLPHOSPHATASE-RXN

1278. NAD+-ferredoxin reductase (RXN-12365), EC 1.18.1.3
   a reduced 2[4Fe-4s] ferredoxin + NAD+ + H+ ⇌ an oxidized 2[4Fe-4s] ferredoxin + NADH  (CCO-CYTOSOL)
   Genes: PP_3163
   Note: BIOCYC: RXN-12365

1279. rxn03781 (AMINOPARATHION-PHOSPHATASE-RXN), EC 3.1.8.1
   amino-parathion + H2O → 4-aminophenol + diethylthiophosphate + H+  (CCO-CYTOSOL)
   Genes: PP_5654
   Note: BIOCYC: AMINOPARATHION-PHOSPHATASE-RXN

1280. RXN0-5330-UBIQUINONE-8/NADH/PROTON//CPD-9956/NAD.39., EC 1.6.5.9
   ubiquinone-8 [CCO-OUT-CCO-IN] + H+ [CCO-IN] + NADH [CCO-IN] → ubiquinol-8 [CCO-OUT-CCO-IN] + NAD+ [CCO-IN]
   Genes: (PP_1644) or (PP_3606) or (PP_0072)
   Note: BIOCYC: RXN0-5330

1281. RXN-17824, EC 2.1.1.63
   an O4-methylthymine in DNA + a [protein]-L-cysteine ⇌ a thymine in DNA + a [protein]-S-methyl-L-cysteine  (CCO-CYTOSOL)
   Genes: (PP_0706) or (PP_3017)
   Note: BIOCYC: RXN-17824

1282. 2.1.1.63-RXN (_2.1.1.63-RXN)
   an O6-methylguanine in DNA + a [protein]-L-cysteine → a guanine in DNA + a [protein]-S-methyl-L-cysteine  (CCO-CYTOSOL)
   Genes: (PP_0706) or (PP_3017)
   Note: BIOCYC: 2.1.1.63-RXN

1283. N-substituted aminoacyl transfer RNA hydrolase (AMINOCYL-TRNA-HYDROLASE-RXN), EC 3.1.1.29
   an N-modified aminoacyl-[tRNA] + H2O → an uncharged tRNA + an N-modified amino acid + H+  (CCO-CYTOSOL)
   Genes: (PP_0720) or (PP_2946)
   Note: BIOCYC: AMINOCYL-TRNA-HYDROLASE-RXN

1284. RXN-19609
   2,2-dichloroacetate + H2O → 2 chloride + glyoxylate + 2 H+  (CCO-CYTOSOL)
   Genes: (PP_1894) or (PP_2654) or (PP_0183) or (PP_2933)
   Note: BIOCYC: RXN-19609

1285. 3.4.11.19-RXN (_3.4.11.19-RXN)
   a peptide with an N-terminal D-amino acid + H2O → a D-amino acid + a peptide + H+  (CCO-CYTOSOL)
   Genes: PP_3844
   Note: BIOCYC: 3.4.11.19-RXN

1286. 4-Guanidinobutanamide amidohydrolase (GUANIDINOBUTANAMIDE-NH3-RXN), EC 3.5.1.4
   4-guanidinobutyramide + H2O → 4-guanidinobutanoate + ammonium  (CCO-CYTOSOL)
   Genes: PP_5629
   Note: BIOCYC: GUANIDINOBUTANAMIDE-NH3-RXN

1287. PYRAZIN-RXN, EC 3.5.1.4
   pyrazinamide + H2O → pyrazine-2-carboxylate + ammonium  (CCO-CYTOSOL)
   Genes: PP_5629
   Note: BIOCYC: PYRAZIN-RXN

1288. RXN-17608, EC 3.5.1.4
   2-hydroxyisobutyramide + H2O → 2-hydroxy-2-methylpropanoate + ammonium  (CCO-CYTOSOL)
   Genes: PP_5629
   Note: BIOCYC: RXN-17608

1289. Acetamide amidohydrolase (RXN-14728), EC 3.5.1.4
   acetamide + H2O → acetate + ammonium  (CCO-CYTOSOL)
   Genes: PP_5629
   Note: BIOCYC: RXN-14728

1290. RXN-14727, EC 3.5.1.4
   propionamide + H2O → propanoate + ammonium  (CCO-CYTOSOL)
   Genes: PP_5629
   Note: BIOCYC: RXN-14727

1291. carboxynorspermidine carboxy-lyase (norspermidine-forming) (RXN-9380), EC 4.1.1.96
   carboxynorspermidine + H+ ⇌ norspermidine + CO2  (CCO-CYTOSOL)
   Genes: PP_2929
   Note: BIOCYC: RXN-9380

1292. (S)-2-hydroxy-acid oxidase (S-2-HYDROXY-ACID-OXIDASE-RXN), EC 1.1.3.15
   an (S)-2-hydroxyacid + oxygen → a 2-oxo carboxylate + hydrogen peroxide  (CCO-CYTOSOL)
   Genes: PP_2910
   Note: BIOCYC: S-2-HYDROXY-ACID-OXIDASE-RXN

1293. 3-oxocholest-4-en-26-oate:CoA ligase (RXN-12702), EC 6.2.1.42
   (25S)-3-oxocholest-4-en-26-oate + coenzyme A + ATP → (25S)-3-oxocholest-4-en-26-oyl-CoA + AMP + diphosphate  (CCO-CYTOSOL)
   Genes: (PP_2213) or (PP_3458) or (PP_3724)
   Note: BIOCYC: RXN-12702

1294. Acyl-homoserine-lactone acylase (RXN-10041), EC 3.5.1.97
   HAI-1 + H2O ⇌ L-homoserine lactone + (R)-3-hydroxybutanoate  (CCO-CYTOSOL)
   Genes: (PP_2901) or (PP_1108)
   Note: BIOCYC: RXN-10041

1295. Acyl-homoserine-lactone acylase (RXN-10046), EC 3.5.1.97
   AAI-1 + H2O ⇌ 3-oxooctanoate + L-homoserine lactone  (CCO-CYTOSOL)
   Genes: (PP_2901) or (PP_1108)
   Note: BIOCYC: RXN-10046

1296. C4-homoserine lactone acylase (RXN-10043), EC 3.5.1.97
   PAI-1-2 + H2O ⇌ L-homoserine lactone + butanoate  (CCO-CYTOSOL)
   Genes: (PP_2901) or (PP_1108)
   Note: BIOCYC: RXN-10043

1297. Butanoate:CoA ligase (AMP-forming) (RXN-19193), EC 6.2.1.2
   butanoate + coenzyme A + ATP → butanoyl-CoA + AMP + diphosphate  (CCO-CYTOSOL)
   Genes: (PP_4550) or (PP_4549) or (PP_2038) or (PP_4063) or (PP_3724) or (PP_2709) or (PP_2213) or (PP_3458)
   Note: BIOCYC: RXN-19193

1298. Acyl-homoserine-lactone acylase (RXN-10044), EC 3.5.1.97
   VAI-1 + H2O ⇌ 3-oxohexanoate + L-homoserine lactone  (CCO-CYTOSOL)
   Genes: (PP_2901) or (PP_1108)
   Note: BIOCYC: RXN-10044

1299. Acyl-homoserine-lactone acylase (RXN-10045), EC 3.5.1.97
   VAI-1-2 + H2O ⇌ L-homoserine lactone + octanoate  (CCO-CYTOSOL)
   Genes: (PP_2901) or (PP_1108)
   Note: BIOCYC: RXN-10045

1300. fatty-acid--CoA ligase (octanoate), peroxisomal (R223-RXN), EC 6.2.1.3
   octanoate + coenzyme A + ATP → octanoyl-CoA + AMP + diphosphate  (CCO-CYTOSOL)
   Genes: (PP_4550) or (PP_4549) or (PP_2038) or (PP_4063) or (PP_3724) or (PP_3458) or (PP_2709) or (PP_2213)
   Note: BIOCYC: R223-RXN

1301. 3-HYDROXYBUTYRATE-DEHYDROGENASE-RXN (_3-HYDROXYBUTYRATE-DEHYDROGENASE-RXN), EC 1.1.1.30
   (R)-3-hydroxybutanoate + NAD+ ⇌ acetoacetate + NADH + H+  (CCO-CYTOSOL)
   Genes: PP_3073
   Note: BIOCYC: 3-HYDROXYBUTYRATE-DEHYDROGENASE-RXN

1302. Acetoacetate:CoA ligase (AMP-forming) (ACETOACETATE--COA-LIGASE-RXN), EC 6.2.1.16
   acetoacetate + coenzyme A + ATP → acetoacetyl-CoA + AMP + diphosphate  (CCO-CYTOSOL)
   Genes: PP_3071
   Note: BIOCYC: ACETOACETATE--COA-LIGASE-RXN

1303. 3-oxo-C12-homoserine lactone acylase (RXN-10042), EC 3.5.1.97
   PAI-1 + H2O → 3-oxo-dodecanoate + L-homoserine lactone  (CCO-CYTOSOL)
   Genes: (PP_2901) or (PP_1108)
   Note: BIOCYC: RXN-10042

1304. R4-RXN, EC 1.8.1.-
   an organic hydroperoxide + NADH + H+ → an alcohol + NAD+ + H2O  (CCO-CYTOSOL)
   Genes: (PP_2439) or (PP_2440) or (PP_2959) or (PP_3639)
   Note: BIOCYC: R4-RXN

1305. ampicillinase (BETA-LACTAMASE-RXN), EC 3.5.2.6
   a beta-lactam + H2O → a substituted beta-amino acid + H+  (CCO-CYTOSOL)
   Genes: (PP_0052) or (PP_2876)
   Note: BIOCYC: BETA-LACTAMASE-RXN

1306. L-Pipecolate:NADP+ 2-oxidoreductase (RXN-19250), EC 1.5.1.21
   1-piperideine-2-carboxylate + NADPH + 2 H+ → L-pipecolate + NADP+  (CCO-CYTOSOL)
   Genes: PP_3591
   Note: BIOCYC: RXN-19250

1307. L-fuconate dehydratase (L-FUCONATE-HYDRATASE-RXN), EC 4.2.1.68
   L-fuconate ⇌ 2-dehydro-3-deoxy-L-fuconate + H2O  (CCO-CYTOSOL)
   Genes: PP_2831
   Note: BIOCYC: L-FUCONATE-HYDRATASE-RXN

1308. Mg-protoporphyrin IX magnesium-lyase (RXN1F-20), EC 6.6.1.1
   Mg2+ + protoporphyrin IX + ATP + H2O → Mg-protoporphyrin + ADP + phosphate + 3 H+  (CCO-CYTOSOL)
   Genes: PP_3506
   Note: BIOCYC: RXN1F-20

1309. D-Glucose-ABC transport (TRANS-RXN-320), EC 3.6.3.17
   D-glucopyranose [CCO-OUT] + H2O [CCO-IN] + ATP [CCO-IN] → D-glucopyranose [CCO-IN] + phosphate [CCO-IN] + ADP [CCO-IN] + H+ [CCO-IN]
   Note: BIOCYC: TRANS-RXN-320

1310. TRANS-RXN-320-GLC/ATP/WATER//GLC/ADP/Pi/PROTON.33., EC 3.6.3.17
   beta-D-glucopyranose [CCO-OUT] + H2O [CCO-IN] + ATP [CCO-IN] → beta-D-glucopyranose [CCO-IN] + phosphate [CCO-IN] + ADP [CCO-IN] + H+ [CCO-IN]
   Note: BIOCYC: TRANS-RXN-320

1311. TRANS-RXN-320-GLC/ATP/WATER//ALPHA-GLUCOSE/ADP/Pi/PROTON.43., EC 3.6.3.17
   beta-D-glucopyranose [CCO-OUT] + H2O [CCO-IN] + ATP [CCO-IN] → alpha-D-glucopyranose [CCO-IN] + phosphate [CCO-IN] + ADP [CCO-IN] + H+ [CCO-IN]
   Note: BIOCYC: TRANS-RXN-320

1312. TRANS-RXN-320-GLC/ATP/WATER//Glucopyranose/ADP/Pi/PROTON.43., EC 3.6.3.17
   beta-D-glucopyranose [CCO-OUT] + H2O [CCO-IN] + ATP [CCO-IN] → D-glucopyranose [CCO-IN] + phosphate [CCO-IN] + ADP [CCO-IN] + H+ [CCO-IN]
   Note: BIOCYC: TRANS-RXN-320

1313. TRANS-RXN-320-ALPHA-GLUCOSE/ATP/WATER//GLC/ADP/Pi/PROTON.43., EC 3.6.3.17
   alpha-D-glucopyranose [CCO-OUT] + H2O [CCO-IN] + ATP [CCO-IN] → beta-D-glucopyranose [CCO-IN] + phosphate [CCO-IN] + ADP [CCO-IN] + H+ [CCO-IN]
   Note: BIOCYC: TRANS-RXN-320

1314. TRANS-RXN-320-ALPHA-GLUCOSE/ATP/WATER//ALPHA-GLUCOSE/ADP/Pi/PROTON.53., EC 3.6.3.17
   alpha-D-glucopyranose [CCO-OUT] + H2O [CCO-IN] + ATP [CCO-IN] → alpha-D-glucopyranose [CCO-IN] + phosphate [CCO-IN] + ADP [CCO-IN] + H+ [CCO-IN]
   Note: BIOCYC: TRANS-RXN-320

1315. TRANS-RXN-320-ALPHA-GLUCOSE/ATP/WATER//Glucopyranose/ADP/Pi/PROTON.53., EC 3.6.3.17
   alpha-D-glucopyranose [CCO-OUT] + H2O [CCO-IN] + ATP [CCO-IN] → D-glucopyranose [CCO-IN] + phosphate [CCO-IN] + ADP [CCO-IN] + H+ [CCO-IN]
   Note: BIOCYC: TRANS-RXN-320

1316. TRANS-RXN-320-Glucopyranose/ATP/WATER//GLC/ADP/Pi/PROTON.43., EC 3.6.3.17
   D-glucopyranose [CCO-OUT] + H2O [CCO-IN] + ATP [CCO-IN] → beta-D-glucopyranose [CCO-IN] + phosphate [CCO-IN] + ADP [CCO-IN] + H+ [CCO-IN]
   Note: BIOCYC: TRANS-RXN-320

1317. TRANS-RXN-320-Glucopyranose/ATP/WATER//ALPHA-GLUCOSE/ADP/Pi/PROTON.53., EC 3.6.3.17
   D-glucopyranose [CCO-OUT] + H2O [CCO-IN] + ATP [CCO-IN] → alpha-D-glucopyranose [CCO-IN] + phosphate [CCO-IN] + ADP [CCO-IN] + H+ [CCO-IN]
   Note: BIOCYC: TRANS-RXN-320